Glycerophospholipid metabolism in Saccharomyces cerevisiae
Subsystem of Saccharomyces cerevisiae_ActSeekN--2459.900716071449-2881.031673918169 (SandraCastilloPriego/CarveFungi), a genome-scale metabolic model of Saccharomyces cerevisiae. It holds 22 reactions and 19 genes.
The model file names no subsystems; reactions are grouped by the subsystem or pathway that their identifiers have in BiGG, VMH, KEGG or MetaCyc, so a group may be only a fragment of its pathway.

1. sn-Glycerol-3-phosphate:NAD+ 2-oxidoreductase (1.1.1.8|1.1.1.94)_1 (UF00267_C)
   glycerone phosphate + H+ + NADH(2-) → sn-glycerol 3-phosphate(2-) + NAD(1-)  (cytosol)
   Genes: NP_015360.2 or NP_010411.1 or NP_011877.1 or NP_010262.1
   KEGG R00842

2. sn-Glycerol-3-phosphate:NAD+ 2-oxidoreductase (1.1.1.8|1.1.1.94)_1 (UF00267_M)
   glycerone phosphate + H+ + NADH(2-) → sn-glycerol 3-phosphate(2-) + NAD(1-)  (mitochondrion)
   Genes: NP_014582.1
   KEGG R00842

3. CDP-diacylglycerol:sn-glycerol-3-phosphate 3-phosphatidyltransferase (2.7.8.5)_1 (UF01491_M)
   CDP-diacylglycerol(2-) + sn-glycerol 3-phosphate(2-) → CMP(2-) + 1-(3-sn-phosphatidyl)-sn-glycerol 3-phosphate + H+  (mitochondrion)
   Genes: NP_009923.2
   KEGG R01801

4. Phosphatidylglycerophosphate phosphohydrolase (3.1.3.27)_1 (UF01632_M)
   water + 1-(3-sn-phosphatidyl)-sn-glycerol 3-phosphate → phosphatidylglycerol(1-) + hydrogenphosphate  (mitochondrion)
   KEGG R02029

5. sn-Glycerol-3-phosphate:NADP+ 2-oxidoreductase (1.1.1.94)_1 (UF00281_C)
   glycerone phosphate + H+ + NADPH(4-) → sn-glycerol 3-phosphate(2-) + NADP(3-)  (cytosol)
   Genes: NP_015360.2 or NP_010411.1 or NP_011877.1
   KEGG R00844

6. CTP:1.2-diacyl-sn-glycerol 3-phosphotransferase (2.7.1.174)_1 (UF01314_R)
   1,2-diacyl-sn-glycerol + CTP(4-) → CDP(3-) + H+ + phosphatidate  (endoplasmic reticulum)
   KEGG R09944

7. CTP:choline-phosphate cytidylyltransferase (2.7.7.15)_1 (UF01471_N)
   choline phosphate(1-) + CTP(4-) + H+ → CDP-choline(1-) + diphosphate(3-)  (nucleus)
   Genes: NP_011718.1
   KEGG R01890

8. CTP:phosphatidate cytidyltransferase (2.7.7.41)_1 (UF01478_M)
   CTP(4-) + H+ + phosphatidate → CDP-diacylglycerol(2-) + diphosphate(3-)  (mitochondrion)
   KEGG R01799

9. sn-Glycero-3-phosphocholine glycerophosphohydrolase (3.1.4.2|3.1.4.46)_1 (UF01701_C)
   sn-glycero-3-phosphocholine + water → choline + sn-glycerol 3-phosphate(2-) + H+  (cytosol)
   Genes: NP_015215.1
   KEGG R01030

10. ATP:choline phosphotransferase (2.7.1.32)_1 (UF01330_C)
   ATP(4-) + choline → ADP(3-) + choline phosphate(1-) + H+  (cytosol)
   KEGG R01021

11. phosphatidylcholine phosphatidohydrolase (3.1.4.4)_1 (UF01707_C)
   water + 1,2-diacyl-sn-glycero-3-phosphocholine → choline + phosphatidate + 2 H+  (cytosol)
   Genes: NP_012956.3
   KEGG R01310

12. CTP:phosphatidate cytidyltransferase (2.7.7.41)_1 (UF01478_C)
   CTP(4-) + H+ + phosphatidate → CDP-diacylglycerol(2-) + diphosphate(3-)  (cytosol)
   KEGG R01799

13. Phsophatidyl-L-serine carboxy-lyase (4.1.1.65)_1 (UF01914_C)
   H+ + 3-sn-phosphatidyl-L-serine(1-) → carbon dioxide + phosphatidylethanolamine zwitterion  (cytosol)
   Genes: NP_011686.1
   KEGG R02055

14. Acyl-CoA:1-acyl-sn-glycero-3-phosphoethanolamine O-acyltransferase (2.3.1.23)_1 (UF00973_C)
   phosphatidylethanolamine zwitterion + coenzyme A(4-) → 1-acyl-sn-glycero-3-phosphoethanolamine + acyl-CoA + 2 H+  (cytosol)
   KEGG R04480

15. 1-Acyl-sn-glycero-3-phosphoethanolamine aldehydohydrolase (3.1.1.5)_1 (UF01539_C)
   1-acyl-sn-glycero-3-phosphoethanolamine + water → fatty acid + sn-glycero-3-phosphoethanolamine zwitterion  (cytosol)
   Genes: NP_013719.1 or NP_013721.1 or NP_013015.1 or NP_014632.1 or NP_013652.1 or NP_014724.1
   KEGG R03416

16. sn-Glycero-3-phosphoethanolamine glycerophosphohydrolase (3.1.4.2|3.1.4.46)_1 (UF01702_C)
   sn-glycero-3-phosphoethanolamine zwitterion + water → ethanolaminium(1+) + sn-glycerol 3-phosphate(2-) + H+  (cytosol)
   Genes: NP_015215.1
   KEGG R01470

17. ATP:ethanolamine O-phosphotransferase (2.7.1.82)_1 (UF01397_C)
   ATP(4-) + ethanolaminium(1+) → ADP(3-) + O-phosphonatoethanaminium(1-) + H+  (cytosol)
   Genes: NP_013234.1 or NP_010431.3
   KEGG R01468

18. 2-Acyl-sn-glycero-3-phosphoethanolamine O-acyltransferase (2.3.1.40)_1 (UF01015_C)
   phosphatidylethanolamine zwitterion + holo-[acp] → 2-acyl-sn-glycero-3-phosphoethanolamine + acyl-carrier protein  (cytosol)
   KEGG R04864

19. L-2-Lysophosphatidylethanolamine aldehydohydrolase (3.1.1.5)_1 (UF01540_C)
   2-acyl-sn-glycero-3-phosphoethanolamine + water → fatty acid + sn-glycero-3-phosphoethanolamine zwitterion  (cytosol)
   Genes: NP_013719.1 or NP_013721.1 or NP_013015.1 or NP_014632.1 or NP_013652.1 or NP_014724.1
   KEGG R03417

20. Phsophatidyl-L-serine carboxy-lyase (4.1.1.65)_1 (UF01914_M)
   H+ + 3-sn-phosphatidyl-L-serine(1-) → carbon dioxide + phosphatidylethanolamine zwitterion  (mitochondrion)
   Genes: NP_014230.1
   KEGG R02055

21. Acyl-CoA:1-acyl-sn-glycero-3-phosphocholine O-acyltransferase (2.3.1.23)_1 (UF00974_R)
   1-O-acyl-sn-glycero-3-phosphocholine(1+) + acyl-CoA → coenzyme A(4-) + H+ + 1,2-diacyl-sn-glycero-3-phosphocholine  (endoplasmic reticulum)
   KEGG R01318

22. phosphatidylcholine 2-acylhydrolase (3.1.1.4)_1 (UF01536_R)
   water + 1,2-diacyl-sn-glycero-3-phosphocholine → 1-O-acyl-sn-glycero-3-phosphocholine(1+) + fatty acid  (endoplasmic reticulum)
   KEGG R01315